AGORA 1.03 Clostridium sticklandii DSM 519: Tryptophan metabolism
Organism: Clostridium sticklandii DSM 519
12 reactions and 10 genes.

- 2 Acetyl-CoA ⇌ Acetoacetyl-CoA + CoA in the cytosol. Acetyl Coenzyme A C-Acetyltransferase (EC 2.3.1.9), encoded by g.1828.peg.989 or g.1828.peg.989.
- chorismate + L-glutamine → anthranilate + L-glutamate(1-) + H+ + pyruvate in the cytosol. anthranilate synthase (EC 4.1.3.27), encoded by 499177.3.peg.1983 or 499177.3.peg.1984 or 499177.3.peg.1985.
- anthranilate + 5-Phospho-alpha-D-ribose 1-diphosphate → Diphosphate + N-(5-Phospho-D-ribosyl)anthranilate in the cytosol. anthranilate phosphoribosyltransferase (EC 2.4.2.18), encoded by 499177.3.peg.1982.
- N-(5-Phospho-D-ribosyl)anthranilate ⇌ 1-(2-Carboxyphenylamino)-1-deoxy-D-ribulose 5-phosphate in the cytosol. phosphoribosylanthranilate isomerase (EC 5.3.1.24), encoded by 499177.3.peg.1980.
- 1-(2-Carboxyphenylamino)-1-deoxy-D-ribulose 5-phosphate + H+ → C-(3-Indolyl)-glycerol 3-phosphate + CO2 + H2O in the cytosol. indole-3-glycerol-phosphate synthase (EC 4.1.1.48), encoded by 499177.3.peg.1981.
- C-(3-Indolyl)-glycerol 3-phosphate + L-serine → Glyceraldehyde 3-phosphate + H2O + L-tryptophan in the cytosol. tryptophan synthase (indoleglycerol phosphate) (EC 4.2.1.20), encoded by 499177.3.peg.1977 or 499177.3.peg.1978.
- H2O + L-tryptophan → Indole + Ammonium + pyruvate in the cytosol. Tryptophanase (L-tryptophan) irreversible, no gene assigned.
- Indole + L-serine → H2O + L-tryptophan in the cytosol. tryptophan synthase (indole) (EC 4.2.1.122, 4.2.1.20), encoded by 499177.3.peg.1977 or 499177.3.peg.1978.
- H+ + NADH + L-tryptophan → Indole-3-propionate + NAD+ + Ammonium in the cytosol. Tryptophan deamination, forming indole-3-propionate (hypothetical reaction), no gene assigned.
- 2-Oxoglutarate + L-tryptophan ⇌ L-glutamate(1-) + Indolepyruvate in the cytosol. tryptophan transaminase (EC 2.6.1.27), encoded by 499177.3.peg.515.
- C-(3-Indolyl)-glycerol 3-phosphate → Glyceraldehyde 3-phosphate + Indole in the cytosol. tryptophan synthase (indoleglycerol phosphate) (EC 4.1.2.8, 4.2.1.20), encoded by 499177.3.peg.1977 or 499177.3.peg.1978.
- chorismate + Ammonium → anthranilate + H2O + H+ + pyruvate in the cytosol. anthranilate synthase 2 (EC 4.1.3.27), encoded by 499177.3.peg.1983 or 499177.3.peg.1984 or 499177.3.peg.1985.

Genes: g.1828.peg.989, 499177.3.peg.1982, 499177.3.peg.1983, 499177.3.peg.1984, 499177.3.peg.1985, 499177.3.peg.1981, 499177.3.peg.1980, 499177.3.peg.1977, 499177.3.peg.1978, 499177.3.peg.515